Pathway: Cysteine and methionine metabolism - Rhizobium sp. N1341
KEGG pathway rhn00270
Organism: Rhizobium sp. N1341 (Prokaryotes > Bacteria > Alphaproteobacteria > Rhizobium)
Derived from the reference map by orthology, which does not show that the pathway is active here.
Class: Metabolism > Amino acid metabolism

Cysteine biosynthesis, serine => cysteine (module M00021, complete in this genome):
Step 1: L-Serine <=> O-Acetyl-L-serine. L-Serine + Acetyl-CoA <=> O-Acetyl-L-serine + CoA (R00586, EC 2.3.1.30). Catalysed by serine O-acetyltransferase: cysE-1 (AMJ98_CH01960), cysE-2 (AMJ98_CH03856).
Step 2: O-Acetyl-L-serine + Hydrogen sulfide => L-Cysteine. O-Acetyl-L-serine + Hydrogen sulfide <=> L-Cysteine + Acetate (R00897, EC 2.5.1.47). Catalysed by cysteine synthase: cysK (AMJ98_CH00339), cysB (AMJ98_CH01824).

Methionine biosynthesis, aspartate => homoserine => methionine (module M00017, partly present):
Step 1: L-Aspartate => 4-Phospho-L-aspartate. ATP + L-Aspartate <=> ADP + 4-Phospho-L-aspartate (R00480, EC 2.7.2.4). Catalysed by aspartate kinase: lysC (AMJ98_CH03979).
Step 2: 4-Phospho-L-aspartate => L-Aspartate 4-semialdehyde. L-Aspartate 4-semialdehyde + Orthophosphate + NADP+ <=> 4-Phospho-L-aspartate + NADPH + H+ (R02291, EC 1.2.1.11). Catalysed by aspartate-semialdehyde dehydrogenase: asd (AMJ98_CH04333).
Step 3: L-Aspartate 4-semialdehyde <=> L-Homoserine. L-Homoserine + NAD+ <=> L-Aspartate 4-semialdehyde + NADH + H+ (R01773, EC 1.1.1.3). Catalysed by homoserine dehydrogenase: hom (AMJ98_CH01934). Alternatively: L-Homoserine + NADP+ <=> L-Aspartate 4-semialdehyde + NADPH + H+ (R01775, EC 1.1.1.3). Catalysed by homoserine dehydrogenase: hom.
Step 4: L-Homoserine <=> O-Succinyl-L-homoserine. Succinyl-CoA + L-Homoserine <=> CoA + O-Succinyl-L-homoserine (R01777, EC 2.3.1.46). Catalysed by homoserine O-succinyltransferase/O-acetyltransferase: metA (AMJ98_CH04261).
Step 5: O-Succinyl-L-homoserine => L-Cystathionine. Reaction R03260. No gene is listed for this step.
Step 6: From the product of step 3: L-Homoserine => O-Phospho-L-homoserine. Reaction R01771. No gene is listed for this step.
Step 7: O-Phospho-L-homoserine => L-Cystathionine. Reaction R13363. No gene is listed for this step.
Step 8: L-Cystathionine => L-Homocysteine. L-Cystathionine + H2O <=> L-Homocysteine + Ammonia + Pyruvate (R01286, EC 4.4.1.13). Catalysed by cysteine-S-conjugate beta-lyase: metC (AMJ98_CH01956); cysteine-S-conjugate beta-lyase: AMJ98_CH02019.
Step 9: L-Homocysteine => L-Methionine. 5-Methyltetrahydrofolate + L-Homocysteine <=> Tetrahydrofolate + L-Methionine (R00946, EC 2.1.1.13). Catalysed by 5-methyltetrahydrofolate--homocysteine methyltransferase: metH (AMJ98_CH03072).

Methionine degradation (module M00035, partly present):
Step 1: L-Methionine => S-Adenosyl-L-methionine. Orthophosphate + Diphosphate + S-Adenosyl-L-methionine <=> ATP + L-Methionine + H2O (R00177, EC 2.5.1.6). Catalysed by S-adenosylmethionine synthetase: metK (AMJ98_CH00386).
Step 2: S-Adenosyl-L-methionine => S-Adenosyl-L-homocysteine. Reaction R04858. No gene is listed for this step.
Step 3: S-Adenosyl-L-homocysteine => L-Homocysteine. S-Adenosyl-L-homocysteine + H2O <=> Adenosine + L-Homocysteine (R00192, EC 3.13.2.1). Catalysed by adenosylhomocysteinase: ahcY (AMJ98_CH00031).
Step 4: L-Serine + L-Homocysteine => L-Cystathionine. Reaction R01290. No gene is listed for this step.

Further reactions:
  5'-Methylthioadenosine => 5-Methylthio-D-ribose. 5'-Methylthioadenosine + H2O <=> Adenine + 5-Methylthio-D-ribose (R01401, EC 3.2.2.9). Catalysed by adenosylhomocysteine nucleosidase: AMJ98_CH00310.
  5'-Methylthioadenosine => S-Methyl-5-thio-D-ribose 1-phosphate. 5'-Methylthioadenosine + Orthophosphate <=> Adenine + S-Methyl-5-thio-D-ribose 1-phosphate (R01402, EC 2.4.2.28). Catalysed by purine-nucleoside/S-methyl-5'-thioadenosine phosphorylase / adenosine deaminase: AMJ98_CH03177.
  4-Methylthio-2-oxobutanoic acid => L-Methionine. 4-Methylthio-2-oxobutanoic acid + L-Glutamate <=> L-Methionine + 2-Oxoglutarate (R07396, EC 2.6.1.57). Catalysed by aromatic-amino-acid transaminase: AMJ98_PE00365.
  S-Adenosyl-L-homocysteine => S-Ribosyl-L-homocysteine. S-Adenosyl-L-homocysteine + H2O <=> S-Ribosyl-L-homocysteine + Adenine (R00194, EC 3.2.2.9). Catalysed by adenosylhomocysteine nucleosidase: AMJ98_CH00310.
  L-Methionine => Methanethiol. L-Methionine + H2O <=> Methanethiol + Ammonia + 2-Oxobutanoate (R00654, EC 4.4.1.11). Catalysed by methionine-gamma-lyase: mdeA (AMJ98_PE00022).
  Methanethiol => L-Methionine. O-Acetyl-L-homoserine + Methanethiol <=> L-Methionine + Acetate (R00651, EC 2.5.1.49). Catalysed by O-acetylhomoserine (thiol)-lyase: AMJ98_CH01606.
  S-Adenosyl-L-methionine => N-Acyl-L-homoserine lactone + 5'-Methylthioadenosine. Acyl-[acyl-carrier protein] + S-Adenosyl-L-methionine <=> Acyl-carrier protein + 5'-Methylthioadenosine + N-Acyl-L-homoserine lactone (R08940, EC 2.3.1.184). Catalysed by acyl homoserine lactone synthase: raiI-1 (AMJ98_CH03088); acyl homoserine lactone synthase: raiI-2 (AMJ98_PE00518).
  L-Homoserine => O-Acetyl-L-homoserine. Acetyl-CoA + L-Homoserine <=> CoA + O-Acetyl-L-homoserine (R01776, EC 2.3.1.31). Catalysed by homoserine O-succinyltransferase/O-acetyltransferase: metA.
  O-Acetyl-L-homoserine => L-Homocysteine. O-Acetyl-L-homoserine + Hydrogen sulfide <=> L-Homocysteine + Acetate (R01287, EC 2.5.1.49). Catalysed by O-acetylhomoserine (thiol)-lyase: AMJ98_CH01606.
  O-Acetyl-L-homoserine => L-Homocysteine. O-Acetyl-L-homoserine + Thiosulfate + Thioredoxin + H+ <=> L-Homocysteine + Sulfite + Thioredoxin disulfide + Acetate (R02026). Catalysed by O-acetylhomoserine (thiol)-lyase: AMJ98_CH01606.
  2-Oxobutanoate <=> (S)-2-Aminobutanoate. (S)-2-Aminobutanoate + 2-Oxoglutarate <=> 2-Oxobutanoate + L-Glutamate (R10991, EC 2.6.1.42). Catalysed by branched-chain amino acid aminotransferase: AMJ98_CH01230, ilvE (AMJ98_CH02892).
  (S)-2-Aminobutanoate => gamma-L-Glutamyl-L-2-aminobutyrate. ATP + L-Glutamate + (S)-2-Aminobutanoate <=> ADP + Orthophosphate + gamma-L-Glutamyl-L-2-aminobutyrate (R10993, EC 6.3.2.2). Catalysed by glutamate---cysteine ligase: gsh (AMJ98_CH00822).
  O-Succinyl-L-homoserine => L-Homocysteine. O-Succinyl-L-homoserine + Hydrogen sulfide <=> L-Homocysteine + Succinate (R01288, EC 2.5.1.-). Catalysed by O-succinylhomoserine sulfhydrylase: metZ (AMJ98_CH00533).
  L-Cysteine <=> Pyruvate. L-Cysteine + H2O <=> Hydrogen sulfide + Pyruvate + Ammonia (R00782, EC 4.4.1.13). Catalysed by cysteine-S-conjugate beta-lyase: metC; cysteine-S-conjugate beta-lyase: AMJ98_CH02019.
  3-Sulfino-L-alanine => 3-Sulfinylpyruvate. 3-Sulfino-L-alanine + 2-Oxoglutarate <=> 3-Sulfinylpyruvate + L-Glutamate (R02619, EC 2.6.1.1). Catalysed by aspartate aminotransferase: AMJ98_CH02031.
  Mercaptopyruvate => Pyruvate. Mercaptopyruvate + Thioredoxin <=> Hydrogen sulfide + Pyruvate + Thioredoxin disulfide (R03105, EC 2.8.1.2). Catalysed by thiosulfate/3-mercaptopyruvate sulfurtransferase: sseA (AMJ98_CH01822).
  L-Cysteine <=> Mercaptopyruvate. L-Cysteine + 2-Oxoglutarate <=> Mercaptopyruvate + Glutamate (R00896, EC 2.6.1.1). Catalysed by aspartate aminotransferase: AMJ98_CH02031.
  L-Cysteate <=> 3-Sulfopyruvate. L-Cysteate + 2-Oxoglutarate <=> 3-Sulfopyruvate + L-Glutamate (R02433, EC 2.6.1.1). Catalysed by aspartate aminotransferase: AMJ98_CH02031.
  L-Cystine => Thiocysteine. L-Cystine + H2O <=> Pyruvate + Ammonia + Thiocysteine (R02408, EC 4.4.1.13). Catalysed by cysteine-S-conjugate beta-lyase: metC; cysteine-S-conjugate beta-lyase: AMJ98_CH02019.
  L-Serine => Dehydroalanine. L-Serine <=> Dehydroalanine + H2O (R00590, EC 4.3.1.17). Catalysed by L-serine dehydratase: sdaA (AMJ98_CH02266); L-serine/L-threonine ammonia-lyase: AMJ98_CH04325.
  O-Phospho-L-serine <=> 3-Phosphonooxypyruvate. O-Phospho-L-serine + 2-Oxoglutarate <=> 3-Phosphonooxypyruvate + L-Glutamate (R04173, EC 2.6.1.52). Catalysed by phosphoserine aminotransferase: serC (AMJ98_CH03672).
  3-Phosphonooxypyruvate <=> 3-Phospho-D-glycerate. 3-Phospho-D-glycerate + NAD+ <=> 3-Phosphonooxypyruvate + NADH + H+ (R01513, EC 1.1.1.95). Catalysed by D-3-phosphoglycerate dehydrogenase / 2-oxoglutarate reductase: serA (AMJ98_CH03671).
  O-Phospho-L-serine => L-Cysteine. O-Phospho-L-serine + Hydrogen sulfide <=> L-Cysteine + Orthophosphate (R07274, EC 2.5.1.47). Catalysed by cysteine synthase: cysK, cysB.
  (2R)-3-Sulfolactate <=> 3-Sulfopyruvate. (2R)-3-Sulfolactate + NAD+ <=> 3-Sulfopyruvate + NADH + H+ (R07136, EC 1.1.1.37). Catalysed by malate dehydrogenase: mdh (AMJ98_CH04120).

Other genes on the map:
  aatA-1 (AMJ98_CH03153): aspartate aminotransferase
  aatA-2 (AMJ98_PB00254): aspartate aminotransferase

Modules complete in this genome:
  Cysteine biosynthesis, serine => cysteine (M00021)
